One subsystem of KBase model GCF_000018545.1, a genome-scale metabolic model of Sinorhizobium fredii NGR234: 3 reactions and 4 genes.
The model file names no subsystems; reactions are grouped by the subsystem or pathway that their identifiers have in BiGG, VMH, KEGG or MetaCyc, so a group may be only a fragment of its pathway.

1. L-Tryptophan decarboxy-lyase, EC 4.1.1.105, 4.1.1.28
   L-Tryptophan + H+ -> CO2 + Tryptamine  (cytosol)
   Genes: NGR_c24320 and NGR_b20140

2. 3-(indol-3-yl)pyruvate carboxy-lyase [(2-indol-3-yl)acetaldehyde-forming], EC 4.1.1.43, 4.1.1.74
   H+ + Indolepyruvate -> CO2 + Indoleacetaldehyde  (cytosol)
   Genes: NGR_c24320 and NGR_b20140

3. Indole-3-acetamide amidohydrolase, EC 3.5.1.4
   H2O + Indole-3-acetamide -> NH3 + Indoleacetate  (cytosol)
   Genes: NGR_c25290 and NGR_c26630

Subsystem: Tryptophan metabolism